Alternate Carbon and Nitrogen source, Amines and Polyamines Metabolism in an organism or community that the file does not name
Subsystem of SRR9274611.asm1 (Gibbons-Lab/2021_microbiome_course_data), a genome-scale metabolic model of an organism or community that the file does not name. It holds 6 reactions and 1 gene.
The model file names no subsystems; reactions are grouped by the subsystem or pathway that their identifiers have in BiGG, VMH, KEGG or MetaCyc, so a group may be only a fragment of its pathway.

1. Betaine-aldehyde dehydrogenase, EC 1.2.1.8
   Betaine aldehyde + H2O + NADP+ -> Glycine betaine + 2 H+ + NADPH  (cytosol)

2. CHOLINE-SULFATASE-RXN, EC 3.1.6.6
   Choline sulfate + H2O -> Choline + H+ + Sulfate  (cytosol)
   Genes: k141_202_81

3. Carnitine 3 dehydrogenase
   L-Carnitine + NAD+ -> 3 dehydrocarnitine + H+ + NADH  (cytosol)

4. 3 oxoacid CoA transferase  Succinyl CoA dehydrocarnitine
   3 dehydrocarnitine + Succinyl-CoA -> 3 dehydrocarnitine coenzyme A + Succinate  (cytosol)

5. Glycine betaine CoA C acetyltransferase
   CoA + 3 dehydrocarnitine coenzyme A <-> Acetyl-CoA + Glycine betaine coenzyme A  (cytosol)

6. Glycine betaine CoA thioesterase
   Glycine betaine coenzyme A + H2O -> CoA + Glycine betaine + H+  (cytosol)